A KEGG organism pathway
Organism: Rippkaea orientalis PCC 8802 (Prokaryotes > Bacteria > Cyanobacteriota > Rippkaea)
Projected from a reference pathway through KEGG orthologs, so not all of it need apply to this organism.

## Reaction sequence 1
Step 1: Sulfate <=> Adenylyl sulfate. ATP + Sulfate <=> Diphosphate + Adenylyl sulfate (R00529, EC 2.7.7.4). Catalysed by sulfate adenylyltransferase: Cyan8802_0573.
Step 2: Adenylyl sulfate => 3'-Phosphoadenylyl sulfate. ATP + Adenylyl sulfate <=> ADP + 3'-Phosphoadenylyl sulfate (R00509, EC 2.7.1.25). Catalysed by adenylylsulfate kinase: Cyan8802_4040.
Step 3: 3'-Phosphoadenylyl sulfate => Sulfite. Thioredoxin + 3'-Phosphoadenylyl sulfate <=> Thioredoxin disulfide + Sulfite + Adenosine 3',5'-bisphosphate (R02021, EC 1.8.4.8). Catalysed by phosphoadenosine phosphosulfate reductase: Cyan8802_0260.
Step 4: Sulfite <=> Hydrogen sulfide. Hydrogen sulfide + 6 Oxidized ferredoxin + 3 H2O <=> Sulfite + 6 Reduced ferredoxin + 6 H+ (R00859, EC 1.8.7.1). Catalysed by sulfite reductase (ferredoxin): Cyan8802_1667.

## Reaction sequence 2
Step 1: L-Serine => O-Acetyl-L-serine. L-Serine + Acetyl-CoA <=> O-Acetyl-L-serine + CoA (R00586, EC 2.3.1.30). Catalysed by serine O-acetyltransferase: Cyan8802_4354, Cyan8802_1165, Cyan8802_1807.
Step 2: O-Acetyl-L-serine + Hydrogen sulfide => L-Cysteine. O-Acetyl-L-serine + Hydrogen sulfide <=> L-Cysteine + Acetate (R00897, EC 2.5.1.47). Catalysed by cysteine synthase: Cyan8802_2138, Cyan8802_0444.

## Further reactions
Thiosulfate => Tetrathionate. 2 Thiosulfate + Decylubiquinone <=> Tetrathionate + Decylubiquinol (R07177, EC 1.8.5.2). Catalysed by thiosulfate dehydrogenase (quinone) large subunit: Cyan8802_3834.
Sulfate <=> Adenylyl sulfate. ADP + Sulfate <=> Orthophosphate + Adenylyl sulfate (R00530, EC 2.7.7.5). Catalysed by sulfate adenylyltransferase (ADP) / ATP adenylyltransferase: Cyan8802_4119.
3'-Phosphoadenylyl sulfate => Adenylyl sulfate. 3'-Phosphoadenylyl sulfate + H2O <=> Adenylyl sulfate + Orthophosphate (R00508, EC 3.1.3.7). Catalysed by 3'(2'), 5'-bisphosphate nucleotidase: Cyan8802_3617, Cyan8802_3728.
Methanethiol => Dimethyl sulfide. S-Adenosyl-L-methionine + Methanethiol <=> S-Adenosyl-L-homocysteine + Dimethyl sulfide (R11546, EC 2.1.1.334). Catalysed by methanethiol S-methyltransferase: Cyan8802_0003.
Thiosulfate => Sulfite. Thiosulfate + Cyanide ion <=> Sulfite + Thiocyanate (R01931, EC 2.8.1.1). Catalysed by thiosulfate/3-mercaptopyruvate sulfurtransferase: Cyan8802_1872, Cyan8802_4339.

## Other genes on the map
Cyan8802_3352: sulfate ABC transporter, periplasmic sulfate-binding protein [K23163]
Cyan8802_3354: sulfate ABC transporter, inner membrane subunit CysT [K02046]
Cyan8802_3355: sulfate ABC transporter, inner membrane subunit CysW [K02047]
Cyan8802_3356: sulfate ABC transporter, ATPase subunit [K02045; EC 7.3.2.3]

The pathway described above: Sulfur metabolism - Rippkaea orientalis PCC 8802
KEGG pathway cyh00920
Class: Metabolism > Energy metabolism

Sulfur is an essential element for life and the metabolism of organic sulfur compounds plays an important role in the global sulfur cycle. Sulfur occurs in various oxidation states ranging from +6 in sulfate to -2 in sulfide (H2S). Sulfate reduction can occur in both an energy consuming assimilatory pathway and an energy producing dissimilatory pathway. The assimilatory pathway, which is found in a wide range of organisms, produces reduced sulfur compounds for the biosynthesis of S-containing amino acids and does not lead to direct excretion of sulfide. In the dissimilatory pathway, which is restricted to obligatory anaerobic bacterial and archaeal lineages, sulfate (or sulfur) is the terminal electron acceptor of the respiratory chain producing large quantities of inorganic sulfide. Both pathways start from the activation of sulfate by reaction with ATP to form adenylyl sulfate (APS). In the assimilatory pathway APS is converted to 3'-phosphoadenylyl sulfate (PAPS) and then reduced to sulfite, and sulfite is further reduced to sulfide by the assimilatory sulfite reductase. In the dissimilatory pathway APS is directly reduced to sulfite, and sulfite is further reduced to sulfide by the dissimilatory sulfite reductase. The capacity for oxidation of sulfur is quite widespread among bacteria and archaea, comprising phototrophs and chemolithoautotrophs. The SOX (sulfur-oxidation) system is a well-known sulfur oxidation pathway and is found in both photosynthetic and non-photosynthetic sulfur-oxidizing bacteria. Green sulfur bacteria and purple sulfur bacteria carry out anoxygenic photosynthesis with reduced sulfur compounds such as sulfide and elemental sulfur, as well as thiosulfate (in some species with the SOX system), as the electron donor for photoautotrophic growth. In some chemolithoautotrophic sulfur oxidizers (such as Thiobacillus denitrificans), it has been suggested that dissimilatory sulfur reduction enzymes operate in the reverse direction, forming a sulfur oxidation pathway from sulfite to APS and then to sulfate.

## Modules complete in this genome
Cysteine biosynthesis, serine => cysteine (M00021)
Assimilatory sulfate reduction, sulfate => H2S (M00176)
